Alternate carbon metabolism in Saccharomyces cerevisiae S288C
Subsystem of The Consensus Genome-Scale Metabolic Model of Yeast (hongzhonglu/digital_cell_course), a genome-scale metabolic model of Saccharomyces cerevisiae S288C. It holds 10 reactions and 4 genes.

1. 2-Deoxy-D-glucose 6-phosphate phosphohydrolase (r_4191), EC 3.1.3.68
   H2O + 2-deoxy-D-glucose 6-phosphate <-> phosphate + 2-deoxy-D-glucose  (cytoplasm)
   Genes: DOG2 or DOG1
   KEGG R02587; MetaNetX MNXR94794
   Note: added after new annotation (PR #142)

2. Fatty aldehyde dehydrogenase HFD1 (EC 1.2.1.3) (r_4303)
   H2O + NAD + trans-3-Chloroallyl aldehyde <-> 2 H+ + NADH + trans-3-Chloroacrylic acid  (cytoplasm)
   Genes: HFD1
   KEGG R05237; MetaNetX MNXR109413
   Note: added after new annotation (PR #142) | model.S(942,3664) curated (PR #222) | model.S(947,3664) curated (PR #222)

3. Fatty aldehyde dehydrogenase HFD1 (EC 1.2.1.3) (r_4304)
   H2O + NAD + cis-3-Chloroallyl aldehyde <-> 2 H+ + NADH + cis-3-Chloroacrylic acid  (cytoplasm)
   Genes: HFD1
   KEGG R05238; MetaNetX MNXR109414
   Note: added after new annotation (PR #142) | model.S(942,3665) curated (PR #222) | model.S(947,3665) curated (PR #222)

4. Chloroacetaldehyde:NAD+ oxidoreductase (r_4305), EC 1.2.1.3
   H2O + NAD + Chloroacetaldehyde <-> 2 H+ + NADH + Chloroacetic acid  (cytoplasm)
   Genes: HFD1
   KEGG R05286; MetaNetX MNXR109457
   Note: added after new annotation (PR #142) | model.S(601,3666) curated (PR #222)

5. Aldehyde:NAD+ oxidoreductase (r_4306), EC 1.2.1.3
   H2O + NAD + Perillyl aldehyde <-> 2 H+ + NADH + Perillic acid  (cytoplasm)
   Genes: HFD1
   KEGG R06366; MetaNetX MNXR110183
   Note: added after new annotation (PR #142) | model.S(601,3667) curated (PR #222)

6. beta-glucosidase (methyl-alpha-D-glucoside) (r_4390), EC 3.2.1.21
   H2O + methyl alpha-D-glucopyranoside <-> D-glucose + methanol  (cytoplasm)
   MetaNetX MNXR142673
   Note: added after the Biolog update (PR #149); seed:rxn09978;methyl alpha-D-glucopyranoside_C Source | MetaNetX ID curated (PR #220)

7. arabinose reductase (D-arabinose) (r_4491)
   D-arabinose + H+ + NADPH -> NADP(+) + D-arabinitol  (cytoplasm)
   Note: added after the Biolog update (PR #149); D-arabinose_C Source

8. D-arabinose 1-dehydrogenase (NADP) (r_0321), EC 1.1.1.117
   D-arabinose + NADP(+) -> D-arabinono-1,4-lactone + H+ + NADPH  (cytoplasm)
   Genes: ARA1
   KEGG R01575; MetaNetX MNXR95908

9. Carboxylic ester hydrolases (r_4569), EC 3.1.1.-, 3.1.1.2
   acetate + H+ + Hydroquinone -> H2O + 4-hydroxyphenyl acetate  (cytoplasm)
   KEGG R06893; MetaNetX MNXR110621
   Note: metabolites observed in metabolomics data (PR #156)

10. 3-oxopropanoate carboxy-lyase (r_4575), EC 4.1.1.-, 4.2.1.155
   H+ + 3-oxopropanoate -> acetaldehyde + CO2  (cytoplasm)
   KEGG R06973; MetaNetX MNXR110693
   Note: metabolites observed in metabolomics data (PR #156)